Glutathione metabolism in Streptococcus sanguinis SK36
Subsystem of AGORA2 Streptococcus sanguinis SK36, a genome-scale metabolic model of Streptococcus sanguinis SK36, version 2.01. It holds 4 reactions and 4 genes.

1. Alanyl Aminopeptidase (Cys-Gly), EC 3.4.11.1, 3.4.11.2, 3.4.11.23, 3.4.13.-, 3.4.13.18
   L-cysteinylglycine + Water => L-cysteine + Glycine  (cytosol)
   Genes: g.1182.peg.216 or g.1182.peg.1908

2. Gamma-Glutamylcysteine Synthetase, EC 6.3.2.2
   ATP + L-cysteine + L-glutamate => ADP + gamma-L-Glutamyl-L-cysteine + proton + hydrogenphosphate  (cytosol)
   Genes: g.1182.peg.1994

3. Glutathione Synthetase, EC 6.3.2.3
   ATP + gamma-L-Glutamyl-L-cysteine + Glycine => ADP + Reduced glutathione + proton + hydrogenphosphate  (cytosol)
   Genes: g.1182.peg.1994

4. glutathione disulfide reductase, EC 1.8.1.7
   2 Reduced glutathione + Nicotinamide adenine dinucleotide phosphate <=> Oxidized glutathione + proton + Nicotinamide adenine dinucleotide phosphate - reduced  (cytosol)
   Genes: g.1182.peg.638

Genes: g.1182.peg.216, g.1182.peg.1908, g.1182.peg.1994, g.1182.peg.638